Glycerolipid and Glycerophospholipid Metabolism in Bacteria in an organism or community that the file does not name
Subsystem of MEintmetabat6647Balanced (celawson87/reverseEcology), a genome-scale metabolic model of an organism or community that the file does not name. It holds 26 reactions and 4 genes.

1. isohexadecanoyl-phosphatidate cytidylyltransferase, EC 2.7.7.41
   1,2-diisohexadecanoyl-sn-glycerol 3-phosphate + CTP ⇌ PPi + CDP-1,2-diisohexadecanoylglycerol  (cytoplasm)
   Genes: kb|g.236123.CDS.299

2. isohexadecanoyl-CDPdiacylglycerol:sn-glycerol-3-phosphate 3-phosphatidyltransferase, EC 2.7.8.5
   CDP-1,2-diisohexadecanoylglycerol + Glycerol-3-phosphate ⇌ CMP + Diisohexadecanoylphosphatidylglycerophosphate  (cytoplasm)
   Genes: kb|g.236123.CDS.83 or kb|g.236123.CDS.685 or kb|g.236123.CDS.467

3. CDP-diacylglycerol synthetase (n-C18:0), EC 2.7.7.41
   CTP + 1,2-dioctadecanoyl-sn-glycerol 3-phosphate ⇌ PPi + CDP-1,2-dioctadecanoylglycerol  (cytoplasm)
   Genes: kb|g.236123.CDS.299

4. Phosphatidylglycerol synthase (n-C18:0), EC 2.7.8.5
   Glycerol-3-phosphate + CDP-1,2-dioctadecanoylglycerol ⇌ CMP + Phosphatidylglycerophosphate dioctadecanoyl  (cytoplasm)
   Genes: kb|g.236123.CDS.83 or kb|g.236123.CDS.685 or kb|g.236123.CDS.467

5. anteisoheptadecanoyl-phosphatidate cytidylyltransferase, EC 2.7.7.41
   1,2-dianteisoheptadecanoyl-sn-glycerol 3-phosphate + CTP ⇌ PPi + CDP-1,2-dianteisoheptadecanoylglycerol  (cytoplasm)
   Genes: kb|g.236123.CDS.299

6. anteisoheptadecanoyl-CDPdiacylglycerol:sn-glycerol-3-phosphate 3-phosphatidyltransferase, EC 2.7.8.5
   Glycerol-3-phosphate + CDP-1,2-dianteisoheptadecanoylglycerol ⇌ CMP + Dianteisoheptadecanoylphosphatidylglycerophosphate  (cytoplasm)
   Genes: kb|g.236123.CDS.83 or kb|g.236123.CDS.685 or kb|g.236123.CDS.467

7. CDP-diacylglycerol synthetase (n-C14:1), EC 2.7.7.41
   CTP + 1,2-ditetradec-7-enoyl-sn-glycerol 3-phosphate ⇌ PPi + CDP-1,2-ditetradec-7-enoylglycerol  (cytoplasm)
   Genes: kb|g.236123.CDS.299

8. Phosphatidylglycerol synthase (n-C14:1), EC 2.7.8.5
   Glycerol-3-phosphate + CDP-1,2-ditetradec-7-enoylglycerol ⇌ CMP + Phosphatidylglycerophosphate ditetradec-7-enoyl  (cytoplasm)
   Genes: kb|g.236123.CDS.83 or kb|g.236123.CDS.685 or kb|g.236123.CDS.467

9. CDP-diacylglycerol synthetase (n-C16:0), EC 2.7.7.41
   CTP + 1,2-dihexadecanoyl-sn-glycerol 3-phosphate ⇌ PPi + CDP-1,2-dihexadecanoylglycerol  (cytoplasm)
   Genes: kb|g.236123.CDS.299

10. Phosphatidylglycerol synthase (n-C16:0), EC 2.7.8.5
   Glycerol-3-phosphate + CDP-1,2-dihexadecanoylglycerol ⇌ CMP + Phosphatidylglycerophosphate dihexadecanoyl  (cytoplasm)
   Genes: kb|g.236123.CDS.83 or kb|g.236123.CDS.685 or kb|g.236123.CDS.467

11. CDP-diacylglycerol synthetase (n-C18:1), EC 2.7.7.41
   CTP + 1,2-dioctadec-11-enoyl-sn-glycerol 3-phosphate ⇌ PPi + CDP-1,2-dioctadec-11-enoylglycerol  (cytoplasm)
   Genes: kb|g.236123.CDS.299

12. Phosphatidylglycerol synthase (n-C18:1), EC 2.7.8.5
   Glycerol-3-phosphate + CDP-1,2-dioctadec-11-enoylglycerol ⇌ CMP + Phosphatidylglycerophosphate dioctadec-11-enoyl  (cytoplasm)
   Genes: kb|g.236123.CDS.83 or kb|g.236123.CDS.685 or kb|g.236123.CDS.467

13. isotetradecanoyl-phosphatidate cytidylyltransferase, EC 2.7.7.41
   CTP + 1,2-diisotetradecanoyl-sn-glycerol 3-phosphate ⇌ PPi + CDP-1,2-diisotetradecanoylglycerol  (cytoplasm)
   Genes: kb|g.236123.CDS.299

14. isotetradecanoyl-CDPdiacylglycerol:sn-glycerol-3-phosphate 3-phosphatidyltransferase, EC 2.7.8.5
   Glycerol-3-phosphate + CDP-1,2-diisotetradecanoylglycerol ⇌ CMP + Diisotetradecanoylphosphatidylglycerophosphate  (cytoplasm)
   Genes: kb|g.236123.CDS.83 or kb|g.236123.CDS.685 or kb|g.236123.CDS.467

15. CDP-diacylglycerol synthetase (n-C14:0), EC 2.7.7.41
   CTP + 1,2-ditetradecanoyl-sn-glycerol 3-phosphate ⇌ PPi + CDP-1,2-ditetradecanoylglycerol  (cytoplasm)
   Genes: kb|g.236123.CDS.299

16. Phosphatidylglycerol synthase (n-C14:0), EC 2.7.8.5
   Glycerol-3-phosphate + CDP-1,2-ditetradecanoylglycerol ⇌ CMP + Phosphatidylglycerophosphate ditetradecanoyl  (cytoplasm)
   Genes: kb|g.236123.CDS.83 or kb|g.236123.CDS.685 or kb|g.236123.CDS.467

17. isopentadecanoyl-phosphatidate cytidylyltransferase, EC 2.7.7.41
   CTP + 1,2-diisopentadecanoyl-sn-glycerol 3-phosphate ⇌ PPi + CDP-1,2-diisopentadecanoylglycerol  (cytoplasm)
   Genes: kb|g.236123.CDS.299

18. isopentadecanoyl-CDPdiacylglycerol:sn-glycerol-3-phosphate 3-phosphatidyltransferase, EC 2.7.8.5
   Glycerol-3-phosphate + CDP-1,2-diisopentadecanoylglycerol ⇌ CMP + Diisopentadecanoylphosphatidylglycerophosphate  (cytoplasm)
   Genes: kb|g.236123.CDS.83 or kb|g.236123.CDS.685 or kb|g.236123.CDS.467

19. CDP-diacylglycerol synthetase (n-C12:0), EC 2.7.7.41
   CTP + 1,2-didodecanoyl-sn-glycerol 3-phosphate ⇌ PPi + CDP-1,2-didodecanoylglycerol  (cytoplasm)
   Genes: kb|g.236123.CDS.299

20. Phosphatidylglycerol synthase (n-C12:0), EC 2.7.8.5
   Glycerol-3-phosphate + CDP-1,2-didodecanoylglycerol ⇌ CMP + Phosphatidylglycerophosphate didodecanoyl  (cytoplasm)
   Genes: kb|g.236123.CDS.83 or kb|g.236123.CDS.685 or kb|g.236123.CDS.467

21. anteisopentadecanoyl-phosphatidate cytidylyltransferase, EC 2.7.7.41
   CTP + 1,2-dianteisopentadecanoyl-sn-glycerol 3-phosphate ⇌ PPi + CDP-1,2-dianteisopentadecanoylglycerol  (cytoplasm)
   Genes: kb|g.236123.CDS.299

22. anteisopentadecanoyl-CDPdiacylglycerol:sn-glycerol-3-phosphate 3-phosphatidyltransferase, EC 2.7.8.5
   Glycerol-3-phosphate + CDP-1,2-dianteisopentadecanoylglycerol ⇌ CMP + Dianteisopentadecanoylphosphatidylglycerophosphate  (cytoplasm)
   Genes: kb|g.236123.CDS.83 or kb|g.236123.CDS.685 or kb|g.236123.CDS.467

23. CDP-diacylglycerol synthetase (n-C16:1), EC 2.7.7.41
   CTP + 1,2-dihexadec-9-enoyl-sn-glycerol 3-phosphate ⇌ PPi + CDP-1,2-dihexadec-9-enoylglycerol  (cytoplasm)
   Genes: kb|g.236123.CDS.299

24. Phosphatidylglycerol synthase (n-C16:1), EC 2.7.8.5
   Glycerol-3-phosphate + CDP-1,2-dihexadec-9-enoylglycerol ⇌ CMP + Phosphatidylglycerophosphate dihexadec-9-enoyl  (cytoplasm)
   Genes: kb|g.236123.CDS.83 or kb|g.236123.CDS.685 or kb|g.236123.CDS.467

25. isoheptadecanoyl-phosphatidate cytidylyltransferase, EC 2.7.7.41
   CTP + 1,2-diisoheptadecanoyl-sn-glycerol 3-phosphate ⇌ PPi + CDP-1,2-diisoheptadecanoylglycerol  (cytoplasm)
   Genes: kb|g.236123.CDS.299

26. isoheptadecanoyl-CDPdiacylglycerol:sn-glycerol-3-phosphate 3-phosphatidyltransferase, EC 2.7.8.5
   CDP-1,2-diisoheptadecanoylglycerol + Glycerol-3-phosphate ⇌ Diisoheptadecanoylphosphatidylglycerophosphate + CMP  (cytoplasm)
   Genes: kb|g.236123.CDS.83 or kb|g.236123.CDS.685 or kb|g.236123.CDS.467

Genes: kb|g.236123.CDS.299, kb|g.236123.CDS.83, kb|g.236123.CDS.685, kb|g.236123.CDS.467